Pantothenate and CoA biosynthesis in an organism or community that the file does not name
Subsystem of Bacteroides_SEED_model (alejandrocs98/masters-thesis), a genome-scale metabolic model of an organism or community that the file does not name. It holds 10 reactions and 11 genes.
The model file names no subsystems; reactions are grouped by the subsystem or pathway that their identifiers have in BiGG, VMH, KEGG or MetaCyc, so a group may be only a fragment of its pathway.

1. 2,3-Dihydroxy-3-methylbutanoate hydro-lyase (rxn00898_c0), EC 4.2.1.9
   2,3-Dihydroxy-isovalerate => H2O + 3-Methyl-2-oxobutanoate  (cytosol_0)
   Genes: BcWH2_05419

2. 5 10 Methylenetetrahydrofolate 3 methyl 2 oxobutanoate hydroxymethyltransferase (rxn00912_c0), EC 2.1.2.11
   H2O + 3-Methyl-2-oxobutanoate + 5-10-Methylenetetrahydrofolate <=> Tetrahydrofolate + 2-Dehydropantoate  (cytosol_0)
   Genes: BcWH2_01694 or (BcWH2_02476 or BcWH2_02107)

3. Pantoate NADP plus 2 oxidoreductase (rxn01790_c0), EC 1.1.1.169
   NADP + Pantoate <=> NADPH + H+ + 2-Dehydropantoate  (cytosol_0)
   Genes: BcWH2_00557 or BcWH2_00557

4. CoA:apo-[acyl-carrier-protein] pantetheinephosphotransferase (rxn06023_c0), EC 2.7.8.-, 2.7.8.7
   CoA + apo-ACP <=> Adenosine 3-5-bisphosphate + ACP  (cytosol_0)
   Genes: BcWH2_01535

5. ATP:pantothenate 4'-phosphotransferase (rxn12510_c0), EC 2.7.1.33
   ATP + PAN <=> ADP + H+ + 4-phosphopantothenate  (cytosol_0)
   Genes: BcWH2_04372 or BcWH2_04402

6. 4 Phosphopantothenate L cysteine ligase (rxn09177_c0), EC 6.3.2.5
   CTP + L-Cysteine + 4-phosphopantothenate => PPi + CMP + 2 H+ + (R)-4'-Phosphopantothenoyl-L-cysteine  (cytosol_0)
   Genes: BcWH2_01397

7. N-[(R)-4'-Phosphopantothenoyl]-L-cysteine carboxy-lyase (rxn02341_c0), EC 4.1.1.36
   H+ + (R)-4'-Phosphopantothenoyl-L-cysteine => CO2 + Phosphopantetheine  (cytosol_0)
   Genes: BcWH2_01397 and BcWH2_01397

8. ATP:pantetheine-4'-phosphate adenylyltransferase (rxn02175_c0), EC 2.7.7.3
   ATP + Phosphopantetheine <=> PPi + Dephospho-CoA  (cytosol_0)
   Genes: BcWH2_00881

9. ATP:dephospho-CoA 3'-phosphotransferase (rxn00100_c0), EC 2.7.1.24
   ATP + Dephospho-CoA => ADP + CoA + H+  (cytosol_0)
   Genes: BcWH2_02758

10. 4 Phosphopantothenate L cysteine ligase (rxn12512_c0), EC 6.3.2.5, 6.3.2.51
   ATP + L-Cysteine + 4-phosphopantothenate => PPi + AMP + 2 H+ + (R)-4'-Phosphopantothenoyl-L-cysteine  (cytosol_0)
   Genes: BcWH2_01397

Genes: BcWH2_01397, BcWH2_05419, BcWH2_02758, BcWH2_00881, BcWH2_01535, BcWH2_04372, BcWH2_04402, BcWH2_00557, BcWH2_01694, BcWH2_02476, BcWH2_02107